Model Exported from COBRA Toolbox (emilpaulitz/PCM): MetaCyc:urea cycle
Organism: Arabidopsis thaliana
5 reactions and 8 genes.

1. rxn07456 (R07641), EC 6.3.5.5
   2 Adenosine 5-triphosphate + Ammonia + Bicarbonate → 2 Adenosine 5-diphosphate + Orthophosphate + 2 H+, proton + Carbamoyl phosphate  (chloroplast)
   Genes: HHK36_022883 or HHK36_030540 or lcl_JABCRI010000011.1_prot_KAF8397638.1_561 or lcl_JABCRI010000012.1_prot_KAF8396634.1_682 or lcl_JABCRI010000024.1_prot_KAF8377167.1_261
   Rhea 18029, 18030; KEGG R07641; MetaNetX MNXR96486

2. 2-(Nomega-L-arginino)succinate arginine-lyase (fumarate-forming) (R01086), EC 4.3.2.1
   N-(L-Arginino)succinate ⇌ L-Arginine + 2 H+, proton + Fumarate  (chloroplast)
   Rhea 24020, 24021; KEGG R01086; MetaNetX MNXR138059

3. L-arginine amidinohydrolase (R00551), EC 3.5.3.1
   H2O, water + L-Arginine ⇌ L-Ornithine + Urea  (chloroplast)
   Genes: ARGAH2 [At4g08870]
   Rhea 20569, 20570; KEGG R00551; MetaNetX MNXR95945
   Note: Imported from aragem model, gpr from Uniprot

4. Carbamoyl-phosphate:L-ornithine carbamoyltransferase (R01398), EC 2.1.3.3
   L-Ornithine + Carbamoyl phosphate ⇌ Orthophosphate + L-Citrulline  (chloroplast)
   Rhea 19513, 19514; KEGG R01398; MetaNetX MNXR102137

5. L-Citrulline:L-aspartate ligase (AMP-forming) (R01954), EC 6.3.4.5
   Adenosine 5-triphosphate + Aspartate + L-Citrulline → Diphosphate, Pyrophosphate + Adenosine 5-monophosphate + N-(L-Arginino)succinate  (chloroplast)
   Genes: lcl_JABCRI010000004.1_prot_KAF8408398.1_1611 or lcl_JABCRI010000010.1_prot_KAF8399919.1_1288
   Rhea 10932, 10933; KEGG R01954; MetaNetX MNXR138060

Genes: lcl_JABCRI010000004.1_prot_KAF8408398.1_1611, lcl_JABCRI010000010.1_prot_KAF8399919.1_1288, HHK36_022883, HHK36_030540, lcl_JABCRI010000011.1_prot_KAF8397638.1_561, lcl_JABCRI010000012.1_prot_KAF8396634.1_682, lcl_JABCRI010000024.1_prot_KAF8377167.1_261, ARGAH2